One subsystem of Path2Models BMID000000140227, a genome-scale metabolic model of Burkholderia mallei (strain NCTC 10247): 8 reactions and 12 genes.
The model assigns no subsystems; reactions are grouped by the KEGG pathway of their KEGG reaction, so a group may be only a fragment of its pathway. Arrows are two-way because the pipeline did not curate directions.

1. biphenyl,NADH2:oxygen oxidoreductase (2,3-hydroxylating), EC 1.14.12.18
   H(+) + NADH(2-) + biphenyl + dioxygen <=> (1S,2R)-3-phenylcyclohexa-3,5-diene-1,2-diol + NAD(+)  (intracellular)
   Genes: BMA10247_A0236 or BMA10247_A0237 or BMA10247_A0970 or BMA10247_A0982
   KEGG R05263

2. biphenyl,NADH:oxygen oxidoreductase (2,3-hydroxylating), EC 1.14.12.18
   H(+) + biphenyl + dioxygen + NADPH <=> (1S,2R)-3-phenylcyclohexa-3,5-diene-1,2-diol + NADP(+)  (intracellular)
   Genes: BMA10247_A0236 or BMA10247_A0237 or BMA10247_A0970 or BMA10247_A0982
   KEGG R05264

3. R05262, EC 1.14.12.18
   H(+) + dioxygen + NADPH + 4-chlorobiphenyl <=> NADP(+) + (1S,2R)-3-(4-chlorophenyl)cyclohexa-3,5-diene-1,2-diol  (intracellular)
   Genes: BMA10247_A0236 or BMA10247_A0237 or BMA10247_A0970 or BMA10247_A0982
   KEGG R05262

4. biphenyl,NADH:oxygen oxidoreductase (2,3-hydroxylating), EC 1.14.12.18
   H(+) + NADH(2-) + dioxygen + 4-chlorobiphenyl <=> (1S,2R)-3-(4-chlorophenyl)cyclohexa-3,5-diene-1,2-diol + NAD(+)  (intracellular)
   Genes: BMA10247_A0236 or BMA10247_A0237 or BMA10247_A0970 or BMA10247_A0982
   KEGG R05261

5. acetaldehyde:NAD+ oxidoreductase (CoA-acetylating), EC 1.2.1.10
   H(+) + NADH(2-) + acetyl-CoA(4-) <=> CoA + acetaldehyde + NAD(+)  (intracellular)
   Genes: MetaCyc_GH97_3782_MONOMER or MetaCyc_GH97_5420_MONOMER or MetaCyc_GH97_94_MONOMER or MetaCyc_GH97_1583_MONOMER or MetaCyc_GH97_3039_MONOMER
   KEGG R00228

6. 4-hydroxy-2-oxopentanoate pyruvate-lyase (acetaldehyde-forming), EC 4.1.3.39
   pyruvate + acetaldehyde <=> 4-hydroxy-2-oxopentanoate  (intracellular)
   Genes: MetaCyc_GH97_2623_MONOMER
   KEGG R00750

7. R02601, EC 4.2.1.-, 4.2.1.80
   H2O + 2-Hydroxy-2,4-pentadienoate <=> 4-hydroxy-2-oxopentanoate  (intracellular)
   Genes: MetaCyc_GH97_5032_MONOMER
   KEGG R02601

8. R03966, EC 5.3.2.-, 5.3.2.6
   (3E)-2-oxohex-3-enedioate <=> (3E)-2-oxohex-3-enedioate  (intracellular)
   Genes: BMA10247_A0324
   KEGG R03966

Genes: BMA10247_A0324, BMA10247_A0236, BMA10247_A0237, BMA10247_A0970, BMA10247_A0982, MetaCyc_GH97_3782_MONOMER, MetaCyc_GH97_5420_MONOMER, MetaCyc_GH97_94_MONOMER, MetaCyc_GH97_1583_MONOMER, MetaCyc_GH97_3039_MONOMER, MetaCyc_GH97_5032_MONOMER, MetaCyc_GH97_2623_MONOMER

Subsystem: Dioxin degradation